GCA_001077535.2 (dienerlab/2026_strain_course): L-isoleucine degradation I
Organism: an organism or community that the file does not name
31 reactions and 8 genes.

- CoA + 3-Oxoadipyl-CoA -> Acetyl-CoA + Succinyl-CoA in the cytosol. Succinyl-CoA:acetyl-CoA C-acyltransferase (EC 2.3.1.16, 2.3.1.9), encoded by CP011968_1_1028 or CP011968_1_2636.
- Acetyl-CoA + Propionyl-CoA <-> CoA + 2-Methylacetoacetyl-CoA in the cytosol. acetyl-CoA:propanoyl-CoA 2-C-acetyltransferase (EC 2.3.1.16, 2.3.1.9), encoded by CP011968_1_1028 or CP011968_1_2636.
- Acetyl-CoA + Butyryl-CoA <-> CoA + 3-Oxohexanoyl-CoA in the cytosol. butanoyl-CoA:acetyl-CoA C-butanoyltransferase (EC 2.3.1.16, 2.3.1.9), encoded by CP011968_1_1028 or CP011968_1_2636.
- Acetyl-CoA + Octanoyl-CoA <-> CoA + 3-Oxodecanoyl-CoA in the cytosol. Octanoyl-CoA:acetyl-CoA C-acyltransferase (EC 2.3.1.16, 2.3.1.9), encoded by CP011968_1_1028 or CP011968_1_2636.
- Acetyl-CoA + Myristoyl-CoA <-> CoA + 3-Oxopalmitoyl-CoA in the cytosol. myristoyl-CoA:acetylCoA C-myristoyltransferase (EC 2.3.1.16, 2.3.1.9), encoded by CP011968_1_1028 or CP011968_1_2636.
- Acetyl-CoA + Decanoyl-CoA <-> CoA + 3-Oxododecanoyl-CoA in the cytosol. Decanoyl-CoA:acetyl-CoA C-acyltransferase (EC 2.3.1.16, 2.3.1.9), encoded by CP011968_1_1028 or CP011968_1_2636.
- Acetyl-CoA + Hexanoyl-CoA <-> CoA + 3-Oxooctanoyl-CoA in the cytosol. Hexanoyl-CoA:acetyl-CoA C-acyltransferase (EC 2.3.1.16, 2.3.1.9), encoded by CP011968_1_1028 or CP011968_1_2636.
- CoA + Benzoyl acetyl-CoA <-> H+ + Acetyl-CoA + Benzoyl-CoA in the cytosol. rxn03796 (EC 2.3.1.16, 2.3.1.9), encoded by CP011968_1_1028 or CP011968_1_2636.
- Acetyl-CoA + Acyl-CoA <-> CoA + 3-Oxoacyl-CoA in the cytosol. Acyl-CoA:acetyl-CoA C-acyltransferase (EC 2.3.1.16, 2.3.1.9), encoded by CP011968_1_1028 or CP011968_1_2636.
- Acetyl-CoA + Lauroyl-CoA <-> CoA + 3-Oxotetradecanoyl-CoA in the cytosol. Lauroyl-CoA:acetyl-CoA C-acyltransferase (EC 2.3.1.16, 2.3.1.9), encoded by CP011968_1_1028 or CP011968_1_2636.
- Acetyl-CoA + OPC6-CoA <-> CoA + 3-Oxo-OPC8-CoA in the cytosol. rxn07681 (EC 2.3.1.16, 2.3.1.9), encoded by CP011968_1_1028 or CP011968_1_2636.
- Acetyl-CoA + OPC4-CoA <-> CoA + 3-Oxo-OPC6-CoA in the cytosol. rxn07685 (EC 2.3.1.16, 2.3.1.9), encoded by CP011968_1_1028 or CP011968_1_2636.
- Acetyl-CoA + (+)-7-Isojasmonic acid CoA <-> CoA + 3-Oxo-OPC4-CoA in the cytosol. rxn07689 (EC 2.3.1.16, 2.3.1.9), encoded by CP011968_1_1028 or CP011968_1_2636.
- Acetyl-CoA + (4Z,7Z,10Z,13Z,16Z,19Z)-Docosahexaenoyl-CoA <-> CoA + (6Z,9Z,12Z,15Z,18Z,21Z)-3-Oxotetracosahexa-6,9,12,15,18,21-enoyl-CoA in the cytosol. rxn07727 (EC 2.3.1.16, 2.3.1.9), encoded by CP011968_1_1028 or CP011968_1_2636.
- Acetyl-CoA + (4Z,7Z,10Z,13Z,16Z)-Docosapentaenoyl-CoA <-> CoA + (6Z,9Z,12Z,15Z,18Z)-3-Oxotetracosapenta-6,9,12,15,18-enoyl-CoA in the cytosol. rxn07743 (EC 2.3.1.16, 2.3.1.9), encoded by CP011968_1_1028 or CP011968_1_2636.
- CoA + 7-Methyl-3-oxo-6-octenoyl-CoA <-> Acetyl-CoA + 5-Methylhex-4-enoyl-CoA in the cytosol. 7-methyl-3-oxo-6-octenoyl-CoA:acetyl-CoA C-acyltransferase (EC 2.3.1.16, 2.3.1.9), encoded by CP011968_1_1028 or CP011968_1_2636.
- CoA + 5-Methyl-3-oxo-4-hexenoyl-CoA <-> H+ + Acetyl-CoA + Dimethylacryloyl-CoA in the cytosol. 3-methylcrotonyl-CoA:acetyl-CoA C-acyltransferase (EC 2.3.1.16, 2.3.1.9), encoded by CP011968_1_1028 or CP011968_1_2636.
- 2-Oxoglutarate + L-Leucine <-> L-Glutamate + 4MOP in the cytosol. L-Leucine:2-oxoglutarate aminotransferase (EC 2.6.1.42), no gene assigned.
- 2-Oxoglutarate + L-Valine <-> L-Glutamate + 3-Methyl-2-oxobutanoate in the cytosol. L-Valine:2-oxoglutarate aminotransferase (EC 2.6.1.42), no gene assigned.
- 2-Oxoglutarate + L-Isoleucine <-> L-Glutamate + 3MOP in the cytosol. L-Isoleucine:2-oxoglutarate aminotransferase (EC 2.6.1.42), no gene assigned.
- NAD + CoA + 3MOP -> CO2 + NADH + 2-Methylbutyryl-CoA in the cytosol. (S)-3-methyl-2-oxopentanoate:NAD+ 2-oxidoreductase (CoA-methylbutanoylating) (EC 1.2.1.25), encoded by CP011968_1_40.
- H+ + FAD + 2-Methylbutyryl-CoA <-> FADH2 + Tiglyl-CoA in the cytosol. Branched-chain acyl-CoA dehydrogenase (EC 1.3.8.5), encoded by CP011968_1_1023 or CP011968_1_479 or CP011968_1_851.
- H+ + NADH + Tiglyl-CoA -> NAD + 2-Methylbutyryl-CoA in the cytosol. 2-methyl-branched-chain-acyl-CoA:NAD+ 2-oxidoreductase (EC 1.3.8.5), encoded by CP011968_1_1023 or CP011968_1_479 or CP011968_1_851.
- 2-methyl-3-hydroxy-butyryl-CoA <-> H2O + Tiglyl-CoA in the cytosol. (2S,3S)-3-Hydroxy-2-methylbutanoyl-CoA hydro-liase (EC 4.2.1.150), encoded by CP011968_1_1026.
- NAD + CoA + 3-Methyl-2-oxobutanoate -> CO2 + NADH + Isobutyryl-CoA in the cytosol. 3-methyl-2-oxobutanoate:NAD+ oxidoreductase (CoA-mehtylpropanoylating) (EC 1.2.1.25), encoded by CP011968_1_40.
- NAD + CoA + 4MOP -> CO2 + NADH + Isovaleryl-CoA in the cytosol. 4-methyl-2-oxopentanoate:NAD+ oxidoreductase (CoA-mehtylpropanoylating) (EC 1.2.1.25), encoded by CP011968_1_40.
- (S)-3-Hydroxybutyryl-CoA <-> H2O + Crotonyl-CoA in the cytosol. (S)-3-Hydroxybutanoyl-CoA hydro-lyase (EC 4.2.1.150), encoded by CP011968_1_1026 or CP011968_1_848.
- (R)-3-Hydroxybutanoyl-CoA <-> H2O + Crotonyl-CoA in the cytosol. (3R)-3-Hydroxybutanoyl-CoA hydro-lyase (EC 4.2.1.150), encoded by CP011968_1_1026 or CP011968_1_848.
- H2O + H+ + Crotonyl-CoA <-> 3-Hydroxybutanoyl-CoA in the cytosol. rxn03874 (EC 4.2.1.150), encoded by CP011968_1_1026 or CP011968_1_848.
- CoA + 3alpha,7alpha-Dihydroxy-5beta-24-oxocholestanoyl-CoA -> Propionyl-CoA + Chenodeoxyglycocholoyl-CoA in the cytosol. acetyl-CoA C-acyltransferase, putative / 3-ketoacyl-CoA thiolase, putative (EC 2.3.1.16, 2.3.1.9), encoded by CP011968_1_1028 or CP011968_1_2636.
- CoA + 3-Oxostearoyl-CoA -> H+ + Acetyl-CoA + Palmitoyl-CoA in the cytosol. 3-ketoacyl-CoA thiolase (EC 2.3.1.16, 2.3.1.9), encoded by CP011968_1_1028 or CP011968_1_2636.